Cardiolipin Biosynthesis CL(i-13:0/14:0/a-15:0/16:0) (SMP0231444, PW233187)

Organism: Homo sapiens
Category: Metabolite Pathway / Metabolic

Summary
Cardiolipin (CL) is an important component of the inner mitochondrial membrane where it constitutes about 20% of the total lipid composition. It is essential for the optimal function of numerous enzymes that are involved in mitochondrial energy metabolism (Wikipedia). Cardiolipin biosynthesis occurs mainly in the mitochondria, but there also exists an alternative synthesis route for CDP-diacylglycerol that takes place in the endoplasmic reticulum. This second route may supplement this pathway. All membrane-localized enzymes are coloured dark green in the image. First, dihydroxyacetone phosphate (or glycerone phosphate) from glycolysis is used by the cytosolic enzyme glycerol-3-phosphate dehydrogenase [NAD(+)] to synthesize sn-glycerol 3-phosphate. Second, the mitochondrial outer membrane enzyme glycerol-3-phosphate acyltransferase esterifies an acyl-group to the sn-1 position of sn-glycerol 3-phosphate to form 1-acyl-sn-glycerol 3-phosphate (lysophosphatidic acid or LPA). Third, the enzyme 1-acyl-sn-glycerol-3-phosphate acyltransferase converts LPA into phosphatidic acid (PA or 1,2-diacyl-sn-glycerol 3-phosphate) by esterifying an acyl-group to the sn-2 position of the glycerol backbone. PA is then transferred to the inner mitochondrial membrane to continue cardiolipin synthesis. Fourth, magnesium-dependent phosphatidate cytidylyltransferase catalyzes the conversion of PA into CDP-diacylglycerol. Fifth, CDP-diacylglycerol--glycerol-3-phosphate 3-phosphatidyltransferase synthesizes phosphatidylglycerophosphate (PGP). Sixth, phosphatidylglycerophosphatase and protein-tyrosine phosphatase dephosphorylates PGP to form phosphatidylglycerol (PG). Last, cardiolipin synthase catalyzes the synthesis of cardiolipin by transferring a phosphatidyl group from a second CDP-diacylglycerol to PG. It requires a divalent metal cation cofactor.

Reactions among these elements
1. Dihydroxyacetone phosphate + NADH => Glycerol 3-phosphate + NAD; catalysed by Glycerol-3-phosphate dehydrogenase [NAD(+)], cytoplasmic (GPD1)
2. Isotridecanoyl-CoA + Glycerol 3-phosphate => Coenzyme A + LysoPA(i-13:0/0:0); catalysed by Glycerol-3-phosphate acyltransferase (GPAM)

Proteins
Glycerol-3-phosphate dehydrogenase [NAD(+)], cytoplasmic (GPD1, P21695); 1-Acyl-sn-glycerol-3-phosphate acyltransferase epsilon (AGPAT5, Q9NUQ2); Phosphatidate cytidylyltransferase 2 (CDS2, O95674); CDP-diacylglycerol--glycerol-3-phosphate 3-phosphatidyltransferase, mitochondrial (PGS1, Q32NB8); Phosphatidylglycerophosphatase and protein-tyrosine phosphatase 1 (PTPMT1, Q8WUK0); Cardiolipin synthase (CRLS1, Q9UJA2); Glycerol-3-phosphate acyltransferase

Genes in the diagram
GPAM

Metabolites
Coenzyme A; Cytidine monophosphate; Cytidine triphosphate; Dihydroxyacetone phosphate; Glycerol 3-phosphate; Hydrogen Ion; Isotridecanoyl-CoA; LysoPA(i-13:0/0:0); NAD; NADH; PG(16:0/16:0); Phosphate; Pyrophosphate; Tetradecanoyl-CoA ; Water

References
PMID 16678169, PMID 21173190, PMID 22409430, PMID 16460752, PMID 24549054, PMID 7772607, PMID 14702039, PMID 17974005